One subsystem of Shewanella oneidensis MR-1 SEED model (ModelSEED/ProjectNotebooks), a genome-scale metabolic model of Shewanella oneidensis: 6 reactions and 6 genes.

1. Nicotinate-nucleotide:dimethylbenzimidazole, EC 2.4.2.21
   Nicotinate ribonucleotide + Dimethylbenzimidazole <-> H+ + Niacin + alpha-Ribazole 5'-phosphate  (cytosol)
   Genes: peg.964

2. alpha-ribazole 5-phosphate phosphatase, EC 3.1.3.73
   H2O + alpha-Ribazole 5'-phosphate -> Phosphate + H+ + alpha-Ribazole  (cytosol)
   Genes: peg.961

3. Adenosylcobalamin 5'-phosphate synthase, EC 2.7.8.26
   alpha-Ribazole + Adenosylcobinamide-GDP <-> GMP + Calomide  (cytosol)
   Genes: peg.965

4. ATP:cob(I)yrinic acid-a,c-diamide Cobeta-adenosyltransferase, EC 2.5.1.17
   ATP + Cob(I)yrinate diamide <-> Triphosphate + Adenosyl cobyrinate diamide  (cytosol)
   Genes: peg.968

5. adenosylcobyric acid synthase (glutamine-hydrolysing), EC 6.3.5.10
   4 H2O + 4 ATP + 4 L-Glutamine + Adenosyl cobyrinate diamide <-> 4 ADP + 4 Phosphate + 4 L-Glutamate + 4 H+ + Adenosylcobyric acid  (cytosol)
   Genes: peg.967

6. Adenosyl cobinamide phosphate guanyltransferase, EC 2.7.7.62
   GTP + H+ + Adenosyl cobinamide phosphate <-> PPi + Adenosylcobinamide-GDP  (cytosol)
   Genes: peg.966

Subsystem: Cobalamin synthesis